A KEGG organism pathway
Organism: Breoghania sp. L-A4 (Prokaryotes > Bacteria > Alphaproteobacteria > Breoghania) (part 8 of 8)
Genes are placed on KEGG's reference pathway by orthology. The organism may not use every step.

## Further reactions
- Glutathione <=> 5-Oxoproline + Cys-Gly. Glutathione <=> Cys-Gly + 5-Oxoproline (R11861, EC 4.3.2.7). Catalysed by glutathione-specific gamma-glutamylcyclotransferase: D1F64_00140.
- Glutathione disulfide <=> Glutathione. 2 Glutathione + ROOH <=> Glutathione disulfide + H2O + ROH (R12578, EC 1.11.1.27). Catalysed by glutaredoxin/glutathione-dependent peroxiredoxin: D1F64_04810.
- L-Fuculose 1-phosphate <=> Glycerone phosphate. L-Fuculose 1-phosphate <=> Glycerone phosphate + (S)-Lactaldehyde (R02262, EC 4.1.2.17). Catalysed by L-fuculose-phosphate aldolase: D1F64_08085.
- 4-Carboxy-4-hydroxy-2-oxoadipate <=> Oxaloacetate. 4-Carboxy-4-hydroxy-2-oxoadipate <=> Oxaloacetate + Pyruvate (R00350, EC 4.1.3.17). Catalysed by 4-hydroxy-4-methyl-2-oxoglutarate aldolase: ligK.
- 4-Hydroxy-2-oxoglutarate <=> Glyoxylate. 4-Hydroxy-2-oxoglutarate <=> Pyruvate + Glyoxylate (R00470, EC 4.1.3.42). Catalysed by 2-dehydro-3-deoxyphosphogluconate aldolase / (4S)-4-hydroxy-2-oxoglutarate aldolase: eda.
- L-Asparagine <=> L-Aspartate. L-Asparagine + H2O <=> L-Aspartate + Ammonia (R00485, EC 3.5.1.1). Catalysed by L-asparaginase: D1F64_06290.
- L-Asparagine <=> L-Aspartate. ATP + L-Aspartate + L-Glutamine + H2O <=> AMP + Diphosphate + L-Asparagine + L-Glutamate (R00578, EC 6.3.5.4). Catalysed by asparagine synthase (glutamine-hydrolysing): D1F64_16755.
- ITP <=> IMP. ITP + H2O <=> IMP + Diphosphate (R00720, EC 3.6.1.66). Catalysed by XTP/dITP diphosphohydrolase: rdgB; nucleoside triphosphate diphosphatase: D1F64_12075.
- ITP <=> IDP. ATP + IDP <=> ADP + ITP (R00722, EC 2.7.4.6). Catalysed by nucleoside-diphosphate kinase: D1F64_11780.
- Ethanol <=> Acetaldehyde. Ethanol + NAD+ <=> Acetaldehyde + NADH + H+ (R00754, EC 1.1.1.1). Catalysed by S-(hydroxymethyl)glutathione dehydrogenase / alcohol dehydrogenase: D1F64_06435; alcohol dehydrogenase, propanol-preferring: D1F64_11700, D1F64_16720.
- Mannitol <=> D-Fructose. Mannitol + NAD+ <=> D-Fructose + NADH + H+ (R00868, EC 1.1.1.67). Catalysed by mannitol 2-dehydrogenase: D1F64_22140.
- Dolichyl phosphate D-mannose <=> GDP-mannose + Dolichyl phosphate. GDP-mannose + Dolichyl phosphate <=> GDP + Dolichyl phosphate D-mannose (R01009, EC 2.4.1.83). Catalysed by dolichol-phosphate mannosyltransferase: D1F64_04375.
- O-Acetyl-L-homoserine <=> L-Homocysteine. O-Acetyl-L-homoserine + Hydrogen sulfide <=> L-Homocysteine + Acetate (R01287, EC 2.5.1.49). Catalysed by O-acetylhomoserine (thiol)-lyase: D1F64_18565.
- Acyl-[acyl-carrier protein] <=> trans-2,3-Dehydroacyl-[acyl-carrier protein]. Acyl-[acyl-carrier protein] + NADP+ <=> trans-2,3-Dehydroacyl-[acyl-carrier protein] + NADPH + H+ (R01404, EC 1.3.1.10). Catalysed by enoyl-[acyl-carrier protein] reductase I: fabI.
- 5-Methylcytosine <=> Thymine. 5-Methylcytosine + H2O <=> Thymine + Ammonia (R01411, EC 3.5.4.1). Catalysed by cytosine/creatinine deaminase: D1F64_10715, D1F64_17870, D1F64_20305.
- D-Xylose <=> D-Xylonolactone. D-Xylose + NAD+ <=> D-Xylonolactone + NADH + H+ (R01429, EC 1.1.1.175). Catalysed by D-xylose 1-dehydrogenase: D1F64_03095.
- Cob(I)alamin <=> Cobamide coenzyme. ATP + Cob(I)alamin <=> Triphosphate + Cobamide coenzyme (R01492, EC 2.5.1.17). Catalysed by cob(I)alamin adenosyltransferase: D1F64_00035; cob(I)alamin adenosyltransferase: cobO.
- Deoxycytidine <=> dCMP. dCMP + H2O <=> Deoxycytidine + Orthophosphate (R01664, EC 3.1.3.5, 3.1.3.89). Catalysed by 5'/3'-nucleotidase: surE; 5'-nucleotidase: D1F64_05200; 5'-nucleotidase / UDP-sugar diphosphatase: D1F64_21545.
- Pyridoxal <=> Pyridoxamine. Pyridoxamine + H2O + Oxygen <=> Pyridoxal + Ammonia + Hydrogen peroxide (R01710, EC 1.4.3.5). Catalysed by pyridoxamine 5'-phosphate oxidase: pdxH.
- Pyridoxal <=> Pyridoxine. Pyridoxine + Oxygen <=> Pyridoxal + Hydrogen peroxide (R01711, EC 1.4.3.5). Catalysed by pyridoxamine 5'-phosphate oxidase: pdxH.
- (R)-S-Lactoylglutathione <=> (R)-Lactate. (R)-S-Lactoylglutathione + H2O <=> Glutathione + (R)-Lactate (R01736, EC 3.1.2.6). Catalysed by hydroxyacylglutathione hydrolase: gloB (D1F64_00690), D1F64_17180.
- O-Acetyl-L-homoserine <=> L-Homoserine. Acetyl-CoA + L-Homoserine <=> CoA + O-Acetyl-L-homoserine (R01776, EC 2.3.1.31). Catalysed by homoserine O-acetyltransferase/O-succinyltransferase: D1F64_00705.
- O-Acetyl-L-homoserine <=> L-Homocysteine. O-Acetyl-L-homoserine + Thiosulfate + Thioredoxin + H+ <=> L-Homocysteine + Sulfite + Thioredoxin disulfide + Acetate (R02026). Catalysed by cystathionine gamma-synthase: D1F64_08645; O-acetylhomoserine (thiol)-lyase: D1F64_18565.
- N-Methylhistamine <=> Methylimidazole acetaldehyde. N-Methylhistamine + H2O + Oxygen <=> Methylimidazole acetaldehyde + Ammonia + Hydrogen peroxide (R04674, EC 1.4.3.4). Catalysed by monoamine oxidase: D1F64_11095.
- Nicotinamide-beta-riboside <=> Nicotinamide. Nicotinamide-beta-riboside + Orthophosphate <=> Nicotinamide + alpha-D-Ribose 1-phosphate (R02294, EC 2.4.2.1). Catalysed by purine-nucleoside phosphorylase: D1F64_03055.
- Nicotinamide-beta-riboside <=> Nicotinamide D-ribonucleotide. Nicotinamide D-ribonucleotide + H2O <=> Nicotinamide-beta-riboside + Orthophosphate (R02323, EC 3.1.3.5). Catalysed by 5'/3'-nucleotidase: surE; 5'-nucleotidase / UDP-sugar diphosphatase: D1F64_21545.
- Nicotinamide D-ribonucleotide <=> NAD+. NAD+ + H2O <=> AMP + Nicotinamide D-ribonucleotide (R00103, EC 3.6.1.22, 3.6.1.9). Catalysed by NAD+ diphosphatase: D1F64_01795; nucleoside triphosphate diphosphatase: D1F64_12075.
- Nicotinamide D-ribonucleotide <=> NAD+. ATP + Nicotinamide D-ribonucleotide <=> Diphosphate + NAD+ (R00137, EC 2.7.7.18). Catalysed by nicotinate-nucleotide adenylyltransferase: D1F64_01395.
- Nicotinamide D-ribonucleotide <=> Nicotinate D-ribonucleotide. Nicotinamide D-ribonucleotide + H2O <=> Nicotinate D-ribonucleotide + Ammonia (R02322, EC 3.5.1.42). Catalysed by nicotinamide-nucleotide amidase: D1F64_12020.
- Deoxycytidine <=> Deoxyuridine. Deoxycytidine + H2O <=> Deoxyuridine + Ammonia (R02485, EC 3.5.4.5). Catalysed by cytidine deaminase: cdd.
- Deoxyuridine <=> dUMP. dUMP + H2O <=> Deoxyuridine + Orthophosphate (R02102, EC 3.1.3.5, 3.1.3.89). Catalysed by 5'/3'-nucleotidase: surE; 5'-nucleotidase: D1F64_05200; 5'-nucleotidase / UDP-sugar diphosphatase: D1F64_21545.
- Deoxyuridine <=> Uracil. Deoxyuridine + Orthophosphate <=> Uracil + 2-Deoxy-D-ribose 1-phosphate (R02484, EC 2.4.2.4, 2.4.2.1). Catalysed by thymidine phosphorylase: deoA; purine-nucleoside phosphorylase: D1F64_03055.
- (R)-Lactaldehyde <=> Methylglyoxal. (R)-Lactaldehyde + NAD+ <=> Methylglyoxal + NADH + H+ (R02527, EC 1.1.1.79). Catalysed by glyoxylate/hydroxypyruvate reductase: D1F64_18635.
- (R)-S-Lactoylglutathione <=> Methylglyoxal. (R)-S-Lactoylglutathione <=> Glutathione + Methylglyoxal (R02530, EC 4.4.1.5). Catalysed by lactoylglutathione lyase: D1F64_13940.
- 2-Deoxy-D-ribose 1-phosphate <=> 2-Deoxy-D-ribose 5-phosphate (R02749, EC 5.4.2.7). Catalysed by phosphopentomutase: D1F64_03070.
- 2-Deoxy-D-ribose 5-phosphate <=> D-Glyceraldehyde 3-phosphate. 2-Deoxy-D-ribose 5-phosphate <=> D-Glyceraldehyde 3-phosphate + Acetaldehyde (R01066, EC 4.1.2.4). Catalysed by deoxyribose-phosphate aldolase: deoC (D1F64_03060).
- 3-Oxoacyl-[acyl-carrier protein] <=> (3R)-3-Hydroxyacyl-[acyl-carrier protein]. (3R)-3-Hydroxyacyl-[acyl-carrier protein] + NADP+ <=> 3-Oxoacyl-[acyl-carrier protein] + NADPH + H+ (R02767, EC 1.1.1.100). Catalysed by 3-oxoacyl-[acyl-carrier protein] reductase: D1F64_03680, D1F64_07145, fabG, D1F64_18050.
- (3R)-3-Hydroxyacyl-[acyl-carrier protein] <=> trans-2,3-Dehydroacyl-[acyl-carrier protein]. (3R)-3-Hydroxyacyl-[acyl-carrier protein] <=> trans-2,3-Dehydroacyl-[acyl-carrier protein] + H2O (R10208, EC 4.2.1.59). Catalysed by 3-hydroxyacyl-[acyl-carrier protein] dehydratase / trans-2-decenoyl-[acyl-carrier protein] isomerase: fabA; 3-hydroxyacyl-[acyl-carrier-protein] dehydratase: fabZ.
- UDP-N-acetylmuramoyl-L-alanine <=> UDP-N-acetylmuramoyl-L-alanyl-D-glutamate. ATP + UDP-N-acetylmuramoyl-L-alanine + D-Glutamate <=> ADP + Orthophosphate + UDP-N-acetylmuramoyl-L-alanyl-D-glutamate (R02783, EC 6.3.2.9). Catalysed by UDP-N-acetylmuramoylalanine--D-glutamate ligase: D1F64_16540.
- MurAc(oyl-L-Ala-D-gamma-Glu-L-Lys-D-Ala-D-Ala)-diphospho-undecaprenol <=> Undecaprenyl-diphospho-N-acetylmuramoyl-(N-acetylglucosamine)-L-alanyl-gamma-D-glutamyl-L-lysyl-D-alanyl-D-alanine. MurAc(oyl-L-Ala-D-gamma-Glu-L-Lys-D-Ala-D-Ala)-diphospho-undecaprenol + UDP-N-acetyl-alpha-D-glucosamine <=> Undecaprenyl-diphospho-N-acetylmuramoyl-(N-acetylglucosamine)-L-alanyl-gamma-D-glutamyl-L-lysyl-D-alanyl-D-alanine + UDP (R05662, EC 2.4.1.227). Catalysed by UDP-N-acetylglucosamine--N-acetylmuramyl-(pentapeptide) pyrophosphoryl-undecaprenol N-acetylglucosamine transferase: murG.
- XTP <=> Xanthosine 5'-phosphate. XTP + H2O <=> Xanthosine 5'-phosphate + Diphosphate (R02720, EC 3.6.1.66). Catalysed by XTP/dITP diphosphohydrolase: rdgB.
- 5-Hydroxyindoleacetaldehyde <=> Serotonin. Serotonin + H2O + Oxygen <=> 5-Hydroxyindoleacetaldehyde + Ammonia + Hydrogen peroxide (R02908, EC 1.4.3.4). Catalysed by monoamine oxidase: D1F64_11095.
- Pantetheine <=> Pantetheine 4'-phosphate. ATP + Pantetheine <=> ADP + Pantetheine 4'-phosphate (R02971, EC 2.7.1.33). Catalysed by type I pantothenate kinase: D1F64_01300.
- O-Acetyl-L-homoserine <=> L-Cystathionine. O-Acetyl-L-homoserine + L-Cysteine <=> L-Cystathionine + Acetate (R03217, EC 2.5.1.48). Catalysed by cystathionine gamma-synthase: D1F64_08645.
- 2-Carboxy-2,5-dihydro-5-oxofuran-2-acetate <=> 3-Carboxy-cis,cis-muconate (R03307, EC 5.5.1.2). Catalysed by 3-carboxy-cis,cis-muconate cycloisomerase: D1F64_06740, pcaB (D1F64_15305).
- 3-Carboxy-cis,cis-muconate <=> 3,4-Dihydroxybenzoate. 3,4-Dihydroxybenzoate + Oxygen <=> 3-Carboxy-cis,cis-muconate (R01631, EC 1.13.11.3). Catalysed by protocatechuate 3,4-dioxygenase, alpha subunit: pcaG (D1F64_09810), pcaG (D1F64_20375); protocatechuate 3,4-dioxygenase, beta subunit: pcaH (D1F64_09805), pcaH (D1F64_20370).
- 2-Carboxy-2,5-dihydro-5-oxofuran-2-acetate <=> 2-Oxo-2,3-dihydrofuran-5-acetate. 2-Carboxy-2,5-dihydro-5-oxofuran-2-acetate <=> 2-Oxo-2,3-dihydrofuran-5-acetate + CO2 (R03470, EC 4.1.1.44). Catalysed by 4-carboxymuconolactone decarboxylase: D1F64_05260, D1F64_06540, D1F64_06845, pcaC (D1F64_08945), D1F64_10155.
- 2',3'-Cyclic AMP <=> 3'-AMP. 2',3'-Cyclic AMP + H2O <=> 3'-AMP (R03537, EC 3.1.4.16). Catalysed by 2',3'-cyclic-nucleotide 2'-phosphodiesterase / 3'-nucleotidase: D1F64_08735; 2',3'-cyclic-nucleotide 2'-phosphodiesterase: D1F64_19605.
- 3'-AMP <=> Adenosine. 3'-AMP + H2O <=> Adenosine + Orthophosphate (R01562, EC 3.1.3.6). Catalysed by 2',3'-cyclic-nucleotide 2'-phosphodiesterase / 3'-nucleotidase: D1F64_08735; 5'/3'-nucleotidase: surE.
- 2',3'-Cyclic UMP <=> 3'-UMP. 2',3'-Cyclic UMP + H2O <=> 3'-UMP (R03538, EC 3.1.4.16). Catalysed by 2',3'-cyclic-nucleotide 2'-phosphodiesterase / 3'-nucleotidase: D1F64_08735; 2',3'-cyclic-nucleotide 2'-phosphodiesterase: D1F64_19605.
- 3'-UMP <=> Uridine. 3'-UMP + H2O <=> Uridine + Orthophosphate (R01877, EC 3.1.3.6). Catalysed by 2',3'-cyclic-nucleotide 2'-phosphodiesterase / 3'-nucleotidase: D1F64_08735; 5'/3'-nucleotidase: surE.
- Cyanate <=> Carbamate. Cyanate + H+ + HCO3- <=> CO2 + Carbamate (R03546, EC 4.2.1.104). Catalysed by cyanate lyase: cynS (D1F64_17705).
- Carbamate <=> Carbamoyl phosphate. ATP + Carbamate <=> ADP + Carbamoyl phosphate (R01395, EC 6.3.5.5). Catalysed by carbamoyl-phosphate synthase large subunit: D1F64_21245.
- L-Selenocysteine <=> L-Alanine + Hydrogen selenide. L-Selenocysteine + Reduced acceptor <=> Hydrogen selenide + L-Alanine + Acceptor (R03599, EC 4.4.1.16). Catalysed by cysteine desulfurase / selenocysteine lyase: D1F64_11175.
- 5,6-Dihydroxyindole <=> Indole-5,6-quinone. 2 5,6-Dihydroxyindole + Oxygen <=> 2 Indole-5,6-quinone + 2 H2O (R04884, EC 1.14.18.1). Catalysed by tyrosinase: D1F64_02265, D1F64_12490.
- Aminoacetone <=> Methylglyoxal. Aminoacetone + H2O + Oxygen <=> Methylglyoxal + Ammonia + Hydrogen peroxide (R02529, EC 1.4.3.4). Catalysed by monoamine oxidase: D1F64_11095.
- Phylloquinone <=> Phylloquinol. Phylloquinone + NADH + H+ <=> Phylloquinol + NAD+ (R03816, EC 1.6.5.2). Catalysed by NAD(P)H dehydrogenase (quinone): D1F64_08830, D1F64_17270.
- Glutaminyl-tRNA <=> L-Glutamyl-tRNA(Gln). Glutaminyl-tRNA + L-Glutamate + Orthophosphate + ADP <=> L-Glutamyl-tRNA(Gln) + L-Glutamine + ATP + H2O (R03905, EC 6.3.5.7). Catalysed by aspartyl-tRNA(Asn)/glutamyl-tRNA(Gln) amidotransferase subunit A: D1F64_08310; aspartyl-tRNA(Asn)/glutamyl-tRNA(Gln) amidotransferase subunit B: D1F64_09760; aspartyl-tRNA(Asn)/glutamyl-tRNA(Gln) amidotransferase subunit C: gatC (D1F64_09725).
- 2',3'-Cyclic CMP <=> 3'-CMP. 2',3'-Cyclic CMP + H2O <=> 3'-CMP (R03929, EC 3.1.4.16). Catalysed by 2',3'-cyclic-nucleotide 2'-phosphodiesterase / 3'-nucleotidase: D1F64_08735; 2',3'-cyclic-nucleotide 2'-phosphodiesterase: D1F64_19605.
- 3'-CMP <=> Cytidine. 3'-CMP + H2O <=> Cytidine + Orthophosphate (R02370, EC 3.1.3.6). Catalysed by 2',3'-cyclic-nucleotide 2'-phosphodiesterase / 3'-nucleotidase: D1F64_08735; 5'/3'-nucleotidase: surE.
- 2-Hydroxyglutarate <=> 2-Hydroxyglutaryl-CoA. Acetyl-CoA + 2-Hydroxyglutarate <=> Acetate + 2-Hydroxyglutaryl-CoA (R04000, EC 2.8.3.12). Catalysed by glutaconate CoA-transferase, subunit A: D1F64_02510; glutaconate CoA-transferase, subunit B: D1F64_02505.
- 3-Hydroxyisovaleryl-CoA <=> 3-Methylcrotonyl-CoA. 3-Hydroxyisovaleryl-CoA <=> 3-Methylcrotonyl-CoA + H2O (R04137, EC 4.2.1.17). Catalysed by enoyl-CoA hydratase: D1F64_01525; 3-hydroxyacyl-CoA dehydrogenase / enoyl-CoA hydratase / 3-hydroxybutyryl-CoA epimerase: D1F64_05870.
- (2S,3S)-3-Hydroxy-2-methylbutanoyl-CoA <=> 2-Methylacetoacetyl-CoA. (2S,3S)-3-Hydroxy-2-methylbutanoyl-CoA + NAD+ <=> 2-Methylacetoacetyl-CoA + NADH + H+ (R04203, EC 1.1.1.35). Catalysed by 3-hydroxyacyl-CoA dehydrogenase / enoyl-CoA hydratase / 3-hydroxybutyryl-CoA epimerase: D1F64_05870.
- (2S,3S)-3-Hydroxy-2-methylbutanoyl-CoA <=> 2-Methylbut-2-enoyl-CoA. (2S,3S)-3-Hydroxy-2-methylbutanoyl-CoA <=> 2-Methylbut-2-enoyl-CoA + H2O (R04204, EC 4.2.1.17). Catalysed by enoyl-CoA hydratase: D1F64_01525; 3-hydroxyacyl-CoA dehydrogenase / enoyl-CoA hydratase / 3-hydroxybutyryl-CoA epimerase: D1F64_05870.
- 2-Methylbut-2-enoyl-CoA <=> (S)-2-Methylbutanoyl-CoA. (S)-2-Methylbutanoyl-CoA + Acceptor <=> 2-Methylbut-2-enoyl-CoA + Reduced acceptor (R03172, EC 1.3.8.7). Catalysed by acyl-CoA dehydrogenase: D1F64_01355, D1F64_06850.
- 2-Pyrone-4,6-dicarboxylate <=> (1E)-4-Oxobut-1-ene-1,2,4-tricarboxylate. 2-Pyrone-4,6-dicarboxylate + H2O <=> (1E)-4-Oxobut-1-ene-1,2,4-tricarboxylate (R04277, EC 3.1.1.57). Catalysed by 2-pyrone-4,6-dicarboxylate lactonase: D1F64_00900, D1F64_06545.
- (1E)-4-Oxobut-1-ene-1,2,4-tricarboxylate <=> (1E,3E)-4-Hydroxybuta-1,3-diene-1,2,4-tricarboxylate (R07839, EC 5.3.2.8). Catalysed by 4-oxalomesaconate tautomerase: D1F64_00895, D1F64_21830.
- 4-Carboxy-4-hydroxy-2-oxoadipate <=> (1E)-4-Oxobut-1-ene-1,2,4-tricarboxylate. 4-Carboxy-4-hydroxy-2-oxoadipate <=> (1E)-4-Oxobut-1-ene-1,2,4-tricarboxylate + H2O (R04478, EC 4.2.1.83). Catalysed by 4-oxalomesaconate hydratase: D1F64_00910.
- 3-(3-Hydroxyphenyl)propanoic acid <=> 3-(2,3-Dihydroxyphenyl)propanoate. 3-(3-Hydroxyphenyl)propanoic acid + Oxygen + NADH + H+ <=> 3-(2,3-Dihydroxyphenyl)propanoate + H2O + NAD+ (R06786, EC 1.14.13.127). Catalysed by 3-(3-hydroxy-phenyl)propionate hydroxylase: D1F64_09950.
- Phenylpropanoate <=> cis-3-(Carboxy-ethyl)-3,5-cyclo-hexadiene-1,2-diol. Phenylpropanoate + Oxygen + NADH + H+ <=> cis-3-(Carboxy-ethyl)-3,5-cyclo-hexadiene-1,2-diol + NAD+ (R06782, EC 1.14.12.19). Catalysed by 3-phenylpropionate/trans-cinnamate dioxygenase ferredoxin reductase component: D1F64_21055.
- 5-Hydroxykynurenamine <=> 4,6-Dihydroxyquinoline. 5-Hydroxykynurenamine + H2O + Oxygen <=> 4,6-Dihydroxyquinoline + Ammonia + Hydrogen peroxide + H2O (R04908, EC 1.4.3.4). Catalysed by monoamine oxidase: D1F64_11095.
- 5-Hydroxykynurenamine <=> 5-Hydroxykynurenine. 5-Hydroxykynurenamine + CO2 <=> 5-Hydroxykynurenine (R04909, EC 4.1.1.28). Catalysed by aromatic-L-amino-acid/L-tryptophan decarboxylase: D1F64_10340.
- L-Selenocysteine <=> L-Selenocystathionine. O-Phosphorylhomoserine + L-Selenocysteine <=> L-Selenocystathionine + Orthophosphate (R04944, EC 2.5.1.48). Catalysed by cystathionine gamma-synthase: D1F64_08645.
- L-Selenocystathionine <=> Selenohomocysteine. L-Selenocystathionine + H2O <=> Selenohomocysteine + Ammonia + Pyruvate (R04941, EC 4.4.1.13). Catalysed by cysteine-S-conjugate beta-lyase: metC.
- Selenohomocysteine <=> L-Selenomethionine. Selenohomocysteine + 5-Methyltetrahydropteroyltri-L-glutamate <=> L-Selenomethionine + Tetrahydropteroyltri-L-glutamate (R09365, EC 2.1.1.13, 2.1.1.14). Catalysed by 5-methyltetrahydrofolate--homocysteine methyltransferase: D1F64_16770; 5-methyltetrahydropteroyltriglutamate--homocysteine methyltransferase: D1F64_08705.
- L-Selenomethionine <=> Selenomethionyl-tRNA(Met). ATP + L-Selenomethionine + tRNA(Met) <=> AMP + Diphosphate + Selenomethionyl-tRNA(Met) (R04773, EC 6.1.1.10). Catalysed by methionyl-tRNA synthetase: D1F64_12120.
- L-Selenocysteine <=> L-Selenocystathionine. O-Succinyl-L-homoserine + L-Selenocysteine <=> L-Selenocystathionine + Succinate (R04946, EC 2.5.1.48). Catalysed by cystathionine gamma-synthase: D1F64_08645.
- 2',3'-Cyclic GMP <=> Guanosine 3'-phosphate. 2',3'-Cyclic GMP + H2O <=> Guanosine 3'-phosphate (R05135, EC 3.1.4.16). Catalysed by 2',3'-cyclic-nucleotide 2'-phosphodiesterase / 3'-nucleotidase: D1F64_08735; 2',3'-cyclic-nucleotide 2'-phosphodiesterase: D1F64_19605.
- Guanosine 3'-phosphate <=> Guanosine. Guanosine 3'-phosphate + H2O <=> Guanosine + Orthophosphate (R02148, EC 3.1.3.6). Catalysed by 2',3'-cyclic-nucleotide 2'-phosphodiesterase / 3'-nucleotidase: D1F64_08735; 5'/3'-nucleotidase: surE.
- trans-3-Chloroallyl aldehyde <=> trans-3-Chloro-2-propene-1-ol. trans-3-Chloro-2-propene-1-ol + NAD+ <=> trans-3-Chloroallyl aldehyde + NADH + H+ (R05233, EC 1.1.1.1). Catalysed by S-(hydroxymethyl)glutathione dehydrogenase / alcohol dehydrogenase: D1F64_06435; alcohol dehydrogenase, propanol-preferring: D1F64_11700, D1F64_16720.
- cis-3-Chloroallyl aldehyde <=> cis-3-Chloro-2-propene-1-ol. cis-3-Chloro-2-propene-1-ol + NAD+ <=> cis-3-Chloroallyl aldehyde + NADH + H+ (R05234, EC 1.1.1.1). Catalysed by S-(hydroxymethyl)glutathione dehydrogenase / alcohol dehydrogenase: D1F64_06435; alcohol dehydrogenase, propanol-preferring: D1F64_11700, D1F64_16720.
- Chloroacetic acid <=> Glycolate. Chloroacetic acid + H2O <=> Glycolate + Hydrochloric acid (R05287, EC 3.8.1.2, 3.8.1.3). Catalysed by 2-haloacid dehalogenase: D1F64_07340; haloacetate dehalogenase: D1F64_04620.
- 4-Chlorophenol <=> 4-Chlorocatechol. 4-Chlorophenol + Oxygen + NADPH + H+ <=> 4-Chlorocatechol + NADP+ + H2O (R05441, EC 1.14.13.20). Catalysed by 2,4-dichlorophenol 6-monooxygenase: D1F64_20720.
- Cyanuric acid <=> 1-Carboxybiuret. Cyanuric acid + H2O <=> 1-Carboxybiuret (R12332, EC 3.5.2.15). Catalysed by cyanuric acid amidohydrolase: D1F64_13985.
- 1-Carboxybiuret <=> Urea-1,3-dicarboxylate. 1-Carboxybiuret + H2O <=> Urea-1,3-dicarboxylate + Ammonia (R12333, EC 3.5.1.131). Catalysed by 1-carboxybiuret hydrolase: D1F64_14005.
- Biuret <=> Urea-1-carboxylate. Biuret + H2O <=> Urea-1-carboxylate + Ammonia (R05563, EC 3.5.1.84). Catalysed by biuret amidohydrolase: D1F64_13980.
- Cobalt-precorrin 3 <=> Cobalt-precorrin 4. Cobalt-precorrin 3 + S-Adenosyl-L-methionine <=> Cobalt-precorrin 4 + S-Adenosyl-L-homocysteine (R05809, EC 2.1.1.131). Catalysed by cobalt-precorrin 5A hydrolase / cobalt-factor III methyltransferase / precorrin-3B C17-methyltransferase: cobJ.
- L-Allothreonine <=> Glycine. L-Allothreonine <=> Glycine + Acetaldehyde (R06171, EC 4.1.2.48). Catalysed by threonine aldolase: D1F64_19950.
- 4-Fluorocatechol <=> 3-Fluoro-cis,cis-muconate. 4-Fluorocatechol + Oxygen <=> 3-Fluoro-cis,cis-muconate (R08115, EC 1.13.11.1). Catalysed by catechol 1,2-dioxygenase: D1F64_12900.
- 2-Dehydro-3-deoxy-L-fuconate <=> 2,4-Diketo-3-deoxy-L-fuconate. 2-Dehydro-3-deoxy-L-fuconate + NAD+ <=> 2,4-Diketo-3-deoxy-L-fuconate + NADH + H+ (R10690, EC 1.1.1.434). Catalysed by 2-dehydro-3-deoxy-L-fuconate 4-dehydrogenase: D1F64_08380.
- (S)-2-Aminobutanoate <=> 2-Oxobutanoate. (S)-2-Aminobutanoate + 2-Oxoglutarate <=> 2-Oxobutanoate + L-Glutamate (R10991, EC 2.6.1.42). Catalysed by branched-chain amino acid aminotransferase: D1F64_07360, D1F64_17280, D1F64_19180.
- (S)-2-Aminobutanoate <=> gamma-L-Glutamyl-L-2-aminobutyrate. ATP + L-Glutamate + (S)-2-Aminobutanoate <=> ADP + Orthophosphate + gamma-L-Glutamyl-L-2-aminobutyrate (R10993, EC 6.3.2.2). Catalysed by glutamate---cysteine ligase: D1F64_04110.
- gamma-L-Glutamyl-L-2-aminobutyrate <=> Ophthalmate. ATP + gamma-L-Glutamyl-L-2-aminobutyrate + Glycine <=> ADP + Orthophosphate + Ophthalmate (R10994, EC 6.3.2.3). Catalysed by glutathione synthase: D1F64_01245.
- Oxamate <=> Oxalate. Oxamate + H2O <=> Oxalate + Ammonia (R11617, EC 3.5.1.126). Catalysed by oxamate amidohydrolase: D1F64_20190.
- H. pylori KDO2-lipid IVA <=> Stearoyl-KDO2-lipid IVA. Octadecanoyl-[acyl-carrier protein] + H. pylori KDO2-lipid IVA <=> Stearoyl-KDO2-lipid IVA + Acyl-carrier protein (R12193, EC 2.3.1.-). Catalysed by Kdo2-lipid IVA lauroyltransferase/acyltransferase: D1F64_00945, D1F64_11590.
- (2R)-2-Hydroxy-4-(methylsulfanyl)butanoate <=> (2R)-4-(Dimethylsulfaniumyl)-2-hydroxybutanoate. S-Adenosyl-L-methionine + (2R)-2-Hydroxy-4-(methylsulfanyl)butanoate <=> S-Adenosyl-L-homocysteine + (2R)-4-(Dimethylsulfaniumyl)-2-hydroxybutanoate (R12666, EC 2.1.1.373). Catalysed by 2-hydroxy-4-(methylsulfanyl)butanoate S-methyltransferase: D1F64_17375.
- Triuret <=> 1-Carboxybiuret. Triuret + H2O <=> 1-Carboxybiuret + Ammonia (R13636, EC 3.5.2.-). Catalysed by triuret hydrolase: D1F64_13995.
- Acyl-[acyl-carrier protein] + Malonyl-[acyl-carrier protein] <=> 3-Oxoacyl-[acyl-carrier protein] + CO2 + Acyl-carrier protein (R02768, EC 2.3.1.179). Catalysed by 3-oxoacyl-[acyl-carrier-protein] synthase II: fabF.

## Other genes on the map
- ccoN (D1F64_05940): cytochrome-c oxidase, cbb3-type subunit I [K00404; EC 7.1.1.9]
- ccoO (D1F64_05945): cytochrome-c oxidase, cbb3-type subunit II [K00405]
- ccoP (D1F64_05955): cytochrome-c oxidase, cbb3-type subunit III [K00406]
- D1F64_05950: cbb3-type cytochrome c oxidase subunit 3 [K00407]
- petA (D1F64_17415): ubiquinol-cytochrome c reductase iron-sulfur subunit [K00411; EC 7.1.1.8]
- D1F64_17410: cytochrome b [K00412]
- D1F64_17405: cytochrome c1 [K00413]
- D1F64_05000: F0F1 ATP synthase subunit A [K02108]
- D1F64_17615: F0F1 ATP synthase subunit A [K02108]
- D1F64_05010: F0F1 ATP synthase subunit B [K02109]
- D1F64_05015: ATP F0F1 synthase subunit B [K02109]
- D1F64_17625: hypothetical protein [K02109]
- D1F64_05005: F0F1 ATP synthase subunit C [K02110]
- D1F64_17620: F0F1 ATP synthase subunit C [K02110]
- D1F64_01940: F0F1 ATP synthase subunit alpha [K02111; EC 7.1.2.2, 7.2.2.1]
- D1F64_17630: alternate F1F0 ATPase, F1 subunit alpha [K02111; EC 7.1.2.2, 7.2.2.1]
- D1F64_01935: F0F1 ATP synthase subunit delta [K02113]
- D1F64_01955: F0F1 ATP synthase subunit epsilon [K02114]
- D1F64_17600: F0F1 ATP synthase subunit epsilon [K02114]
- D1F64_01945: F0F1 ATP synthase subunit gamma [K02115]
- D1F64_17635: F0F1 ATP synthase subunit gamma [K02115]
- D1F64_04790: cytochrome c oxidase assembly protein [K02258]
- ctaD (D1F64_04780): cytochrome c oxidase subunit I [K02274; EC 7.1.1.9]
- D1F64_16895: cytochrome c oxidase subunit I [K02274; EC 7.1.1.9]
- coxB (D1F64_04775): cytochrome c oxidase subunit II [K02275; EC 7.1.1.9]
- coxB (D1F64_16890): cytochrome c oxidase subunit II [K02275; EC 7.1.1.9]
- D1F64_04795: cytochrome c oxidase subunit 3 [K02276; EC 7.1.1.9]
- D1F64_16900: cytochrome-c oxidase [K02276; EC 7.1.1.9]
- D1F64_16905: bb3-type cytochrome oxidase subunit IV [K02276; EC 7.1.1.9]
- D1F64_16555: penicillin-binding protein 2 [K03587; EC 3.4.16.4]
- D1F64_00740: monofunctional biosynthetic peptidoglycan transglycosylase [K03814; EC 2.4.99.28]
- D1F64_22325: aromatic ring-hydroxylating dioxygenase subunit alpha [K03862; EC 1.14.13.82]
- D1F64_22315: oxidoreductase [K03863]
- D1F64_01290: PBP1A family penicillin-binding protein [K05366; EC 2.4.99.28, 3.4.16.4]
- D1F64_07620: PBP1A family penicillin-binding protein [K05366; EC 2.4.99.28, 3.4.16.4]
- D1F64_00175: D-alanyl-D-alanine carboxypeptidase [K07258; EC 3.4.16.4]
- D1F64_12135: D-alanyl-D-alanine carboxypeptidase [K07258; EC 3.4.16.4]
- D1F64_01740: cytochrome c family protein [K08738]
- D1F64_04235: cytochrome c family protein [K08738]
- D1F64_08790: hypothetical protein [K08738]
- D1F64_14115: histidine kinase [K08738]
- D1F64_12660: hypothetical protein [K24843]

This pathway is Metabolic pathways - Breoghania sp. L-A4.
KEGG pathway brn01100

## Modules complete in this genome
- Valine/isoleucine biosynthesis, pyruvate => valine / 2-oxobutanoate => isoleucine (M00019)
- Cysteine biosynthesis, serine => cysteine (M00021)
- Shikimate pathway, phosphoenolpyruvate + erythrose-4P => chorismate (M00022)
- Histidine biosynthesis, PRPP => histidine (M00026)
- Ornithine biosynthesis, glutamate => ornithine (M00028)
- Pyrimidine degradation, uracil => beta-alanine, thymine => 3-aminoisobutanoate (M00046)
- Adenine ribonucleotide biosynthesis, IMP => ADP,ATP (M00049)
- Guanine ribonucleotide biosynthesis, IMP => GDP,GTP (M00050)
- Cytochrome c oxidase, cbb3-type (M00156)
- Ectoine biosynthesis, aspartate => ectoine (M00033)
- beta-Oxidation, acyl-CoA synthesis (M00086)
- C1-unit interconversion, prokaryotes (M00140)
- Succinate dehydrogenase, prokaryotes (M00149)
- Citrate cycle, first carbon oxidation, oxaloacetate => 2-oxoglutarate (M00010)
- Citrate cycle, second carbon oxidation, 2-oxoglutarate => oxaloacetate (M00011)
- PRPP biosynthesis, ribose-5P => PRPP (M00005)
- NAD biosynthesis, aspartate => quinolinate => NAD (M00115)
- Glutathione biosynthesis, glutamate => glutathione (M00118)
- Pentose phosphate pathway, non-oxidative phase, fructose-6P => ribose-5P (M00007)
- Citrate cycle (TCA cycle, Krebs cycle) (M00009)
- Proline biosynthesis, glutamate => proline (M00015)
- Methionine biosynthesis, aspartate => homoserine => methionine (M00017)
- Threonine biosynthesis, aspartate => homoserine => threonine (M00018)
- Coenzyme A biosynthesis, pantothenate => CoA (M00120)
- Cytochrome bc1 complex respiratory unit (M00151)
- Cytochrome c oxidase, prokaryotes (M00155)
- UDP-Glc biosynthesis, Glc => UDP-Glc (M00549)
- Betaine biosynthesis, choline => betaine (M00555)
- Assimilatory nitrate reduction, nitrate => ammonia (M00531)
- Sulfur oxidation, SOX system, thiosulfate => sulfate (M00595)
- Isoleucine biosynthesis, threonine => 2-oxobutanoate => isoleucine (M00570)
- Fatty acid biosynthesis, elongation (M00083)
- Pyruvate oxidation, pyruvate => acetyl-CoA (M00307)
- beta-Oxidation (M00087)
- Phosphatidylcholine (PC) biosynthesis, PE => PC (M00091)
- Phosphatidylethanolamine (PE) biosynthesis, PA => PS => PE (M00093)
- CAM (Crassulacean acid metabolism), light (M00169)
- Arginine biosynthesis, ornithine => arginine (M00844)
- dTDP-L-Rha biosynthesis, Glc-1P => dTDP-L-Rha (M00793)
- Lipoic acid biosynthesis, plants and bacteria, octanoyl-ACP => dihydrolipoyl-E2/H (M00881)
- Molybdenum cofactor biosynthesis, GTP => molybdenum cofactor (M00880)
- Proline degradation, proline => glutamate (M00970)
- UDP-GlcNAc biosynthesis, prokaryotes, Fru-6P => UDP-GlcNAc (M00909)
- Adenine ribonucleotide degradation, AMP => Urate (M00958)
- Thiamine salvage pathway, HMP/HET => TMP (M00899)
- PreQ1 biosynthesis, GTP => 7-Aminomethyl-7-deazaguanine (M00988)

## Related pathways
- Glycolysis / Gluconeogenesis; Citrate cycle (TCA cycle); Pentose phosphate pathway; Pentose and glucuronate interconversions; Fructose and mannose metabolism; Galactose metabolism; Ascorbate and aldarate metabolism; Fatty acid biosynthesis; Fatty acid degradation; Steroid biosynthesis; Ubiquinone and other terpenoid-quinone biosynthesis; Oxidative phosphorylation; Arginine biosynthesis; Purine metabolism; Pyrimidine metabolism; Alanine, aspartate and glutamate metabolism; Glycine, serine and threonine metabolism; Monobactam biosynthesis; Cysteine and methionine metabolism; Valine, leucine and isoleucine degradation; Valine, leucine and isoleucine biosynthesis; Lysine biosynthesis; Lysine degradation; Arginine and proline metabolism; Carbapenem biosynthesis; Histidine metabolism; Tyrosine metabolism; Phenylalanine metabolism; Chlorocyclohexane and chlorobenzene degradation; Benzoate degradation; Fluorobenzoate degradation; Tryptophan metabolism; Phenylalanine, tyrosine and tryptophan biosynthesis; Novobiocin biosynthesis; Phenazine biosynthesis; beta-Alanine metabolism; Taurine and hypotaurine metabolism; Phosphonate and phosphinate metabolism; Selenocompound metabolism; Cyanoamino acid metabolism; D-Amino acid metabolism; Glutathione metabolism; Starch and sucrose metabolism; Other glycan degradation; Amino sugar and nucleotide sugar metabolism; Streptomycin biosynthesis; Polyketide sugar unit biosynthesis; Acarbose and validamycin biosynthesis; Lipopolysaccharide biosynthesis; O-Antigen nucleotide sugar biosynthesis; Exopolysaccharide biosynthesis; Peptidoglycan biosynthesis; Teichoic acid biosynthesis; Glycerolipid metabolism; Inositol phosphate metabolism; Glycerophospholipid metabolism; Pyruvate metabolism; Toluene degradation; Polycyclic aromatic hydrocarbon degradation; Chloroalkane and chloroalkene degradation; Naphthalene degradation; Aminobenzoate degradation; Glyoxylate and dicarboxylate metabolism; Nitrotoluene degradation; Propanoate metabolism; Styrene degradation; Butanoate metabolism; C5-Branched dibasic acid metabolism; One carbon pool by folate; Methane metabolism; Carbon fixation by Calvin cycle; Other carbon fixation pathways; Thiamine metabolism; Riboflavin metabolism; Vitamin B6 metabolism; Nicotinate and nicotinamide metabolism; Pantothenate and CoA biosynthesis; Biotin metabolism; Lipoic acid metabolism; Folate biosynthesis; Atrazine degradation; Porphyrin metabolism; Terpenoid backbone biosynthesis; Carotenoid biosynthesis; Pinene, camphor and geraniol degradation; Nitrogen metabolism; Sulfur metabolism; Caprolactam degradation; Biosynthesis of various plant secondary metabolites; Biosynthesis of unsaturated fatty acids
